SRR9275195.asm1 (Gibbons-Lab/2021_microbiome_course_data): Transport, Outer Membrane
Organism: an organism or community that the file does not name
21 reactions.
The model file names no subsystems; reactions are grouped by the subsystem or pathway that their identifiers have in BiGG, VMH, KEGG or MetaCyc, so a group may be only a fragment of its pathway.

reaction | equation | compartment | EC | gene rule | PMID
25DKGLCNtex: 2 5 diketo D gluconate transport via diffusion  extracellular to periplasm | 2,5-diketo-D-gluconate [extracellular space] ⇌ 2,5-diketo-D-gluconate [periplasm] | several | - | - | -
2DHGLCNtex: Ketogluconate transport via diffusion  extracellular to periplasm | 2-Dehydro-D-gluconate [extracellular space] ⇌ 2-Dehydro-D-gluconate [periplasm] | several | - | - | -
3OXOADPt_ex: 3OXOADPt LPAREN ex RPAREN | 3-Oxoadipate [extracellular space] ⇌ 3-Oxoadipate [periplasm] | several | - | - | -
4HBZtex: 4-Hydroxybenzoate transport (extracellular) | 4-Hydroxybenzoate [extracellular space] ⇌ 4-Hydroxybenzoate [periplasm] | several | - | - | -
BLAMDtex: Beta Alaninamide transport via diffusion  extracellular to periplasm | Beta Alaninamide [extracellular space] ⇌ Beta Alaninamide [periplasm] | several | - | - | -
BZALCtex: Benzyl alcohol transport via diffusion (extraorganism to periplasm) | Benzyl alcohol [periplasm] ⇌ Benzyl alcohol [extracellular space] | several | - | - | -
CONFRLtex: Conyferyl alcohol transport via diffusion  extracellular to periplasm | Coniferol [extracellular space] ⇌ Coniferol [periplasm] | several | - | - | -
COt_1: Co transport via diffusion (extracellular to periplasm) | Carbon monoxide [extracellular space] ⇌ Carbon monoxide [periplasm] | several | - | none (spontaneous) | -
CREATtex: Creatine transport via diffusion  extracellular to periplasm | Creatine cytosol [extracellular space] ⇌ Creatine cytosol [periplasm] | several | - | - | -
CRTNtex: Creatinine transport via diffusion  extracellular to periplasm | Creatinine [extracellular space] ⇌ Creatinine [periplasm] | several | - | - | -
FE3DCITtonex: Ferric-dicitrate transport via ton system (extracellular) | Fe(III)dicitrate [extracellular space] + H+ [periplasm] → Fe(III)dicitrate [periplasm] + H+ [cytosol] | several | - | - | -
FEENTERtonex: Fe-enterobactin transport via ton system (extracellular) | Fe-enterobactin [extracellular space] + H+ [periplasm] → Fe-enterobactin [periplasm] + H+ [cytosol] | several | - | - | -
FERtex: Ferulate transport via diffusion  extracellular to periplasm | Ferulate [extracellular space] ⇌ Ferulate [periplasm] | several | - | - | -
GLUTARtex: Glutarate transport via diffusion  extracellular to periplasm | Glutarate [extracellular space] ⇌ Glutarate [periplasm] | several | - | - | -
HCO3tex: Bicarbonate transport via diffusion (extracellular to periplasm) | Bicarbonate [extracellular space] ⇌ Bicarbonate [periplasm] | several | - | - | -
IND3ACtex: Indole 3 acetate transport  exterior | Indole 3 acetate [periplasm] ⇌ Indole 3 acetate [extracellular space] | several | - | - | -
MALTHXtexi: Maltohexaose transport via diffusion (extracellular to periplasm) irreversible | Maltohexaose [extracellular space] → Maltohexaose [periplasm] | several | - | - | -
MALTtexi: MaltoseMaltotriose transport via diffusion (extracellular to periplasm) irreversible | Maltose [extracellular space] → Maltose [periplasm] | several | - | - | -
RHA142tex: R 3 Hydroxy acid transport diffusion C142  extracellularperiplasm | 3 hydroxy 5Z 8Z tetradecedienic acid [periplasm] ⇌ 3 hydroxy 5Z 8Z tetradecedienic acid [extracellular space] | several | - | - | -
SALCHS4FEtonex: Salmochelin S4 Fe III transport via ton system extracellular | H+ [periplasm] + Salmochelin-S4-Fe-III [extracellular space] → H+ [cytosol] + Salmochelin-S4-Fe-III [periplasm] | several | - | - | -
TNTtex: Trinitrotoluene transport via diffusion  extracellular to periplasm  irreversible | 2 4 6 Trinitrotoluene [extracellular space] → 2 4 6 Trinitrotoluene [periplasm] | several | - | - | -